KBase model GCF_000021925.1: Pyrimidine metabolism
Organism: Desulfitobacterium hafniense DCB-2
40 reactions and 35 genes.
The model file names no subsystems; reactions are grouped by the subsystem or pathway that their identifiers have in BiGG, VMH, KEGG or MetaCyc, so a group may be only a fragment of its pathway.

1. ATP:CMP phosphotransferase, EC 2.7.4.14, 2.7.4.25
   ATP + CMP + H+ ⇌ ADP + CDP  (cytosol)
   Genes: DHAF_RS16905

2. ATP:CDP phosphotransferase, EC 2.7.4.6
   ATP + CDP ⇌ ADP + CTP  (cytosol)
   Genes: DHAF_RS00750

3. 2'-Deoxyuridine 5'-triphosphate:oxydized-thioredoxin 2'-oxidoreductase, EC 1.17.4.2
   CTP + trdrd → H2O + dCTP + trdox  (cytosol)
   Genes: DHAF_RS01830

4. ATP:dCDP phosphotransferase, EC 2.7.4.6
   ATP + dCDP ⇌ ADP + dCTP  (cytosol)
   Genes: DHAF_RS00750

5. NADPH:oxidized-thioredoxin oxidoreductase, EC 1.6.4.5, 1.8.1.9
   NADPH + H+ + trdox ⇌ NADP + trdrd  (cytosol)
   Genes: DHAF_RS04280 and DHAF_RS04325 and DHAF_RS12275

6. 2'-Deoxyuridine 5'-triphosphate:oxydized-thioredoxin 2'-oxidoreductase, EC 1.17.4.2
   UTP + trdrd → H2O + dUTP + trdox  (cytosol)
   Genes: DHAF_RS01830

7. ATP:dUDP phosphotransferase, EC 2.7.4.6
   ATP + dUDP ⇌ ADP + dUTP  (cytosol)
   Genes: DHAF_RS00750

8. dUTP nucleotidohydrolase, EC 3.6.1.19, 3.6.1.23
   H2O + dUTP → PPi + 2 H+ + dUMP  (cytosol)
   Genes: DHAF_RS18300

9. 2'-Deoxyuridine 5'-monophosphate phosphohydrolase, EC 3.1.3.5
   H2O + dUMP → Phosphate + Deoxyuridine  (cytosol)
   Genes: DHAF_RS14865

10. deoxyuridine:orthophosphate 2-deoxy-D-ribosyltransferase, EC 2.4.2.1, 2.4.2.23, 2.4.2.3
   Phosphate + Deoxyuridine ⇌ Uracil + deoxyribose-1-phosphate  (cytosol)
   Genes: DHAF_RS17210 or DHAF_RS17205

11. uracil hydro-lyase (adding D-ribose 5-phosphate;pseudouridine-5'-phosphate-forming), EC 3.2.-.-, 4.2.1.70
   Uracil + ribose-5-phosphate → H2O + Pseudouridine 5'-phosphate  (cytosol)
   Genes: (DHAF_RS02420 and DHAF_RS18335) or (DHAF_RS20065 and DHAF_RS17030)

12. UMP:diphosphate phospho-alpha-D-ribosyltransferase, EC 2.4.2.9
   Uracil + PRPP → PPi + H+ + UMP  (cytosol)
   Genes: DHAF_RS24040 and DHAF_RS15760 and DHAF_RS20055

13. GTP:uridine 5'-phosphotransferase, EC 2.7.1.48
   GTP + Uridine ⇌ GDP + H+ + UMP  (cytosol)
   Genes: DHAF_RS15235

14. ATP:uridine 5'-phosphotransferase, EC 2.7.1.48
   ATP + Uridine ⇌ ADP + H+ + UMP  (cytosol)
   Genes: DHAF_RS15235

15. ITP:uridine 5'-phosphotransferase, EC 2.7.1.48
   ITP + Uridine ⇌ H+ + IDP + UMP  (cytosol)
   Genes: DHAF_RS15235

16. ITP:cytidine 5'-phosphotransferase, EC 2.7.1.48
   ITP + Cytidine ⇌ CMP + H+ + IDP  (cytosol)
   Genes: DHAF_RS16905

17. ATP:UMP phosphotransferase, EC 2.7.4.14, 2.7.4.22, 2.7.4.4
   ATP + H+ + UMP → ADP + UDP  (cytosol)

18. Uridine:phosphate alpha-D-ribosyltransferase, EC 2.4.2.2, 2.4.2.3
   Phosphate + Uridine ⇌ Uracil + Ribose 1-phosphate  (cytosol)
   Genes: DHAF_RS17205

19. Cytidine:orthophosphate alpha-D-ribosyltransferase, EC 2.4.2.2
   Phosphate + Cytidine ⇌ Cytosine + Ribose 1-phosphate  (cytosol)
   Genes: DHAF_RS17205

20. 5,10-methylenetetrahydrofolate,NADPH:dUMP C-methyltransferase, EC 2.1.1.148
   5-10-Methylenetetrahydrofolate + dUMP + FADH2 → FAD + H+ + Tetrahydrofolate + dTMP  (cytosol)

21. ATP:dTMP phosphotransferase, EC 2.7.4.12, 2.7.4.13, 2.7.4.9
   ATP + H+ + dTMP ⇌ ADP + dTDP  (cytosol)
   Genes: DHAF_RS15050

22. ATP:dTDP phosphotransferase, EC 2.7.4.6
   ATP + dTDP ⇌ ADP + TTP  (cytosol)
   Genes: DHAF_RS00750

23. UTP:ammonia ligase(ADP-forming), EC 6.3.4.2
   ATP + NH3 + UTP ⇌ ADP + Phosphate + CTP + 2 H+  (cytosol)
   Genes: DHAF_RS24130

24. ATP:dCMP phosphotransferase, EC 2.7.4.14, 2.7.4.25
   ATP + H+ + dCMP ⇌ ADP + dCDP  (cytosol)
   Genes: DHAF_RS16905

25. dCMP aminohydrolase, EC 3.5.4.12
   H2O + H+ + dCMP → NH3 + dUMP  (cytosol)
   Genes: DHAF_RS24035

26. Orotidine-5'-phosphate:diphosphate phospho-alpha-D-ribosyl-transferase, EC 2.4.2.10
   PRPP + Orotate → PPi + H+ + Orotidylic acid  (cytosol)
   Genes: DHAF_RS20015

27. orotidine-5'-phosphate carboxy-lyase (UMP-forming), EC 4.1.1.23
   H+ + Orotidylic acid → CO2 + UMP  (cytosol)
   Genes: DHAF_RS20020

28. (S)-Dihydroorotate amidohydrolase, EC 3.5.2.3
   H2O + S-Dihydroorotate ⇌ H+ + N-Carbamoyl-L-aspartate  (cytosol)
   Genes: DHAF_RS20045 and DHAF_RS16795 and DHAF_RS08960

29. GTP:cytidine 5'-phosphotransferase, EC 2.7.1.-, 2.7.1.48
   GTP + Cytidine ⇌ GDP + CMP + H+  (cytosol)
   Genes: DHAF_RS15235

30. P1,P4-bis(5'-uridyl)-tetraphosphate uridylohydrolase, EC 3.6.1.17
   H2O + UppppU → UTP + H+ + UMP  (cytosol)
   Genes: DHAF_RS21440

31. UTP:L-glutamine amido-ligase (ADP-forming), EC 6.3.4.2
   H2O + ATP + L-Glutamine + UTP → ADP + Phosphate + L-Glutamate + CTP + 2 H+  (cytosol)
   Genes: DHAF_RS24130

32. UTP:cytidine 5'-phosphotransferase, EC 2.7.1.48
   UTP + Cytidine ⇌ UDP + CMP + H+  (cytosol)
   Genes: DHAF_RS15235

33. ATP:UDP phosphotransferase, EC 2.7.4.6
   ATP + UDP ⇌ ADP + UTP  (cytosol)
   Genes: DHAF_RS00750

34. hydrogen-carbonate:L-glutamine amido-ligase (ADP-forming, carbamate-phosphorylating), EC 6.3.5.5
   H2O + 2 ATP + L-Glutamine + H2CO3 → 2 ADP + Phosphate + L-Glutamate + 2 H+ + Carbamoylphosphate  (cytosol)
   Genes: DHAF_RS15995 and DHAF_RS20040 and DHAF_RS01835 and DHAF_RS20035 and DHAF_RS16000

35. Carbamoyl-phosphate:L-aspartate carbamoyltransferase, EC 2.1.3.2
   L-Aspartate + Carbamoylphosphate → Phosphate + H+ + N-Carbamoyl-L-aspartate  (cytosol)
   Genes: DHAF_RS20050

36. ATP:cytidine 5'-phosphotransferase, EC 2.7.1.-, 2.7.1.213, 2.7.1.48
   ATP + Cytidine ⇌ ADP + CMP + H+  (cytosol)
   Genes: DHAF_RS15235

37. Deoxycytidine aminohydrolase, EC 3.5.4.14, 3.5.4.5
   H2O + H+ + Deoxycytidine → NH3 + Deoxyuridine  (cytosol)
   Genes: DHAF_RS21355

38. 5,6-Dihydrouracil amidohydrolase, EC 3.5.2.2
   H2O + Hydrouracil → H+ + 3-Ureidopropanoate  (cytosol)
   Genes: DHAF_RS14775

39. Cytidine aminohydrolase, EC 3.5.4.5
   H2O + H+ + Cytidine → NH3 + Uridine  (cytosol)
   Genes: DHAF_RS21355

40. 5,6-Dihydrothymine amidohydrolase, EC 3.5.2.2
   H2O + Dihydrothymine → H+ + 3-Ureidoisobutyrate  (cytosol)
   Genes: DHAF_RS14775

Genes: DHAF_RS16905, DHAF_RS00750, DHAF_RS01830, DHAF_RS20020, DHAF_RS24035, DHAF_RS20015, DHAF_RS20045, DHAF_RS16795, DHAF_RS08960, DHAF_RS15235, DHAF_RS02420, DHAF_RS18335, DHAF_RS20065, DHAF_RS17030, DHAF_RS24040, DHAF_RS15760, DHAF_RS20055, DHAF_RS24130, DHAF_RS20050, DHAF_RS21440, DHAF_RS15995, DHAF_RS20040, DHAF_RS01835, DHAF_RS20035, DHAF_RS16000, DHAF_RS17205, DHAF_RS21355, DHAF_RS14775, DHAF_RS14865, DHAF_RS17210, DHAF_RS18300, DHAF_RS15050, DHAF_RS04280, DHAF_RS04325, DHAF_RS12275